Valine, leucine and isoleucine degradation in an organism or community that the file does not name
Subsystem of AAA028G02 (celawson87/reverseEcology), a genome-scale metabolic model of an organism or community that the file does not name. It holds 10 reactions and 7 genes.
The model file names no subsystems; reactions are grouped by the subsystem or pathway that their identifiers have in BiGG, VMH, KEGG or MetaCyc, so a group may be only a fragment of its pathway.

reaction | equation | compartment | EC | gene rule | PMID
(S)-3-Hydroxyisobutyryl-CoA hydro-lyase | H2O + Methacrylyl-CoA ⇌ (S)-3-Hydroxyisobutyryl-CoA | cytosol | 4.2.1.17 | AAA028G02_CDS_2185 or AAA028G02_CDS_1780 | -
L-Leucine:2-oxoglutarate aminotransferase | 2-Oxoglutarate + L-Leucine ⇌ L-Glutamate + 4MOP | cytosol | 2.6.1.42, 2.6.1.6, 2.6.1.67 | AAA028G02_CDS_2065 | -
L-Isoleucine:2-oxoglutarate aminotransferase | 2-Oxoglutarate + L-Isoleucine ⇌ L-Glutamate + 3MOP | cytosol | 2.6.1.42 | AAA028G02_CDS_2065 | -
L-Valine:2-oxoglutarate aminotransferase | 2-Oxoglutarate + L-Valine ⇌ L-Glutamate + 3-Methyl-2-oxobutanoate | cytosol | 2.6.1.42, 2.6.1.6 | AAA028G02_CDS_2065 | -
3-methylbutanoyl-CoA:enzyme N6-(dihydrolipoyl)lysine | Dihydrolipoamide + Isovaleryl-CoA ⇌ CoA + S-(3-Methylbutanoyl)-dihydrolipoamide-E | cytosol | 2.3.1.168 | AAA028G02_CDS_2201 | -
Propanoyl-CoA:acetyl-CoA C-acyltransferase | Acetyl-CoA + Propionyl-CoA ⇌ CoA + 2-Methylacetoacetyl-CoA | cytosol | 2.3.1.16, 2.3.1.9 | AAA028G02_CDS_2163 | -
3-Methylcrotonoyl-CoA:carbon-dioxide ligase (ADP-forming) | ATP + H2CO3 + Dimethylacryloyl-CoA ⇌ ADP + Phosphate + H+ + 3-Methylglutaconyl-CoA | cytosol | 6.4.1.4 | AAA028G02_CDS_1782 or (AAA028G02_CDS_1783 and unknown gene) | -
(S)-2-methylbutanoyl-CoA:enzyme N6-(dihydrolipoyl)lysine | Dihydrolipoamide + 2-Methylbutyryl-CoA ⇌ CoA + S-(2-Methylbutanoyl)-dihydrolipoamide-E | cytosol | 2.3.1.168 | AAA028G02_CDS_2201 | -
(2S,3S)-3-Hydroxy-2-methylbutanoyl-CoA hydro-liase | 2-methyl-3-hydroxy-butyryl-CoA ⇌ H2O + Tiglyl-CoA | cytosol | 4.2.1.17 | AAA028G02_CDS_2185 or AAA028G02_CDS_1780 | -
2-methylpropanoyl-CoA:enzyme N6-(dihydrolipoyl)lysine | Dihydrolipoamide + Isobutyryl-CoA ⇌ CoA + S-(2-Methylpropionyl)-dihydrolipoamide | cytosol | 2.3.1.168 | AAA028G02_CDS_2201 | -

Genes: AAA028G02_CDS_2185, AAA028G02_CDS_1780, AAA028G02_CDS_2065, AAA028G02_CDS_2201, AAA028G02_CDS_2163, AAA028G02_CDS_1782, AAA028G02_CDS_1783